Carotenoid biosynthesis in Aromatoleum aromaticum (strain EbN1)
Subsystem of Path2Models BMID000000141330, a genome-scale metabolic model of Aromatoleum aromaticum (strain EbN1). It holds 3 reactions and 1 gene.
The model assigns no subsystems; reactions are grouped by the KEGG pathway of their KEGG reaction, so a group may be only a fragment of its pathway. Arrows are two-way because the pipeline did not curate directions.

1. Geranylgeranyl-diphosphate:geranylgeranyl-diphosphate geranylgeranyltransferase, EC 2.5.1.32, 2.5.1.99
   2 Geranylgeranyl diphosphate ⇌ diphosphate(3-) + (1R,2R,3R)-prephytoene diphosphate  (intracellular)
   Genes: ebA6810

2. prephytoene diphosphate:geranylgeranyl-diphosphate geranylgeranyltransferase, EC 2.5.1.32
   diphosphate(3-) + 15-cis-phytoene ⇌ (1R,2R,3R)-prephytoene diphosphate  (intracellular)
   Genes: ebA6810

3. prephytoene diphosphate:geranylgeranyl-diphosphate geranylgeranyltransferase, EC 2.5.1.32, 2.5.1.99
   diphosphate(3-) + all-trans-phytoene ⇌ (1R,2R,3R)-prephytoene diphosphate  (intracellular)
   Genes: ebA6810